blankName (saracardoso/Metabolic_Models): Amino sugar and nucleotide sugar metabolism
Organism: Homo sapiens
32 reactions and 31 genes.

reaction | equation | compartment | EC | gene rule | PMID
MAR03986 | 2 chitin-component + H2O → chitobiose | extracellular | - | CHIT1 or CHIA | 17267599 Closed in the default model.
MAR03988 | chitobiose + H2O → 2 N-acetylglucosamine | lysosome | 3.2.1.52 | HEXB or HEXD or HEXA | 10481922, 2423070, 6219664, 758959
MAR04124 | H+ + UDP-glucuronate → CO2 + UDP-xylose | endoplasmic reticulum | 4.1.1.35 | UXS1 | 11877387
MAR04494 | ATP + glucosamine → ADP + glucosamine-6-phosphate + H+ | cytosol | 2.7.1.1 | GCK or HKDC1 or HK1 or HK2 or HK3 | 16906315, 7061426, 7150652, 8717435 Closed in the default model.
MAR04299 | glucosamine-6-phosphate + H2O → fructose-6-phosphate + H+ + NH3 | cytosol | 3.5.99.6 | GNPDA1 or GNPDA2 | 10481053, 12965206, 14484386, 7577655
MAR04300 | fructose-6-phosphate + glutamine → glucosamine-6-phosphate + glutamate | cytosol | 2.6.1.16 | GFPT2 or GFPT1 | 10806197, 1247594
MAR04628 | acetyl-CoA + glucosamine-6-phosphate → CoA + H+ + N-acetylglucosamine-6-phosphate | cytosol | 2.3.1.4 | GNPNAT1 | 10777580, 13428743, 2390284
MAR04629 | H2O + N-acetylglucosamine-6-phosphate → acetate + glucosamine-6-phosphate | cytosol | 3.5.1.25 | AMDHD2 or CEMP1 | -
MAR04631 | N-acetylglucosamine-6-phosphate → N-acetylglucosamine-1-phosphate | cytosol | 5.4.2.3 | PGM3 | 11004509, 1149741
MAR04158 | H+ + N-acetylglucosamine-1-phosphate + UTP → PPi + UDP-N-acetylglucosamine | cytosol | 2.7.7.23 | UAP1 or UAP1L1 | 6303311
MAR04159 | UDP-N-acetyl-D-galactosamine ⇌ UDP-N-acetylglucosamine | cytosol | 5.1.3.7 | GALE | 11841944, 2820646, 656081
MAR04526 | H2O + UDP-N-acetylglucosamine → H+ + N-acetyl-D-mannosamine + UDP | cytosol | 5.1.3.14 | GNE | 10431835, 15748884, 3740419, 4337336, 5063602, 5417402, 9305887, 9305888
MAR04527 | N-acetyl-D-mannosamine ⇌ N-acetylglucosamine | cytosol | 5.1.3.8 | RENBP | 10502668, 11098137, 3977862, 3995085, 6303311, 9990133
MAR04524 | ATP + N-acetylglucosamine → ADP + H+ + N-acetylglucosamine-6-phosphate | cytosol | 2.7.1.59 | NAGK | 10824116, 9523722
MAR04528 | ATP + N-acetyl-D-mannosamine → ADP + H+ + N-acetylmannosamine-6-phosphate | cytosol | 2.7.1.60 | GNE | 10431835, 6303311
MAR04529 | H2O + N-acetylmannosamine-6-phosphate + PEP → N-acetylneuraminate-9-phosphate + Pi | cytosol | 2.5.1.56, 2.5.1.57 | NANS | 10749855, 11886839, 3977862, 6093772
MAR04530 | H2O + N-acetylneuraminate-9-phosphate → N-acetylneuraminate + Pi | cytosol | 3.1.3.29 | NANP | 16237198, 6093772, 6651781
MAR04531 | H+ + N-acetylneuraminate + NADH + O2 → H2O + NAD+ + neungc | cytosol | 1.14.18.2 | - | 11522391, 12192086 Closed in the default model.
MAR08373 | N-acetyl-D-mannosamine + pyruvate ⇌ N-acetylneuraminate | cytosol | - | NPL | -
MAR08377 | CTP + N-acetylneuraminate → CMP-N-acetylneuraminate + PPi | cytosol | 2.7.7.43 | CMAS | -
MAR04525 | H2O + UDP-N-acetylglucosamine → H+ + N-acetyl-D-mannosamine + UDP | endoplasmic reticulum | 5.1.3.14 | GNE | 10431835, 15748884, 3740419, 4337336, 5063602, 5417402, 9305887, 9305888
MAR04532 | CMP-neuNGc + PPi → CTP + neungc | cytosol | 2.7.7.43 | CMAS | 1577759, 422125, 4288894, 4803836, 9689047 Closed in the default model.
MAR04533 | CMP-neuNGc + H2O + NAD+ → CMP-N-acetylneuraminate + H+ + NADH + O2 | cytosol | 1.14.18.2 | - | 11211935, 2249689, 8112313 Closed in the default model.
MAR04534 | CMP-neuNGc + H2O + NADP+ → CMP-N-acetylneuraminate + H+ + NADPH + O2 | cytosol | 1.14.18.2 | - | 10052592, 1964451, 2249689 Closed in the default model.
MAR04536 | CMP-N-acetylneuraminate + PPi ⇌ CTP + N-acetylneuraminate | nucleus | 2.7.7.43 | CMAS | 6084482, 9689047
MAR08366 | ATP + N-acetylgalactosamine → ADP + H+ + N-acetylgalactosamine-1-phosphate | cytosol | - | - | - Closed in the default model.
MAR08368 | H+ + N-acetylgalactosamine-1-phosphate + UTP → PPi + UDP-N-acetyl-D-galactosamine | cytosol | - | - | - Closed in the default model.
MAR08367 | ITP + N-acetylgalactosamine → H+ + IDP + N-acetylgalactosamine-1-phosphate | cytosol | - | - | - Closed in the default model.
MAR08371 | H2O + mannose-6-phosphate + PEP → 3-deoxy-D-glycero-D-galacto-2-nonulosonic acid-9-phosphate + Pi | cytosol | - | NANS | -
MAR08372 | 3-deoxy-D-glycero-D-galacto-2-nonulosonic acid-9-phosphate + H2O → 3-deoxy-D-glycero-D-galacto-2-nonulosonic acid + Pi | cytosol | - | - | -
MAR08375 | chitin-component + H2O → N-acetylglucosamine | cytosol | 3.2.1.14 | MANSC1 or CHI3L1 or CHIT1 or CHIA | - Closed in the default model.
MAR08376 | chitin-component + H2O → N-acetylglucosamine | extracellular | 3.2.1.14 | CHIA | - Closed in the default model.

Genes: CHIT1, CHIA, HEXB, HEXD, HEXA, UXS1, UAP1, UAP1L1, GALE, GNPDA1, GNPDA2, GFPT2, GFPT1, GCK, HKDC1, HK1, HK2, HK3, NAGK, GNE, RENBP, NANS, NANP, CMAS, GNPNAT1, AMDHD2, CEMP1, PGM3, NPL, MANSC1, CHI3L1